Valine, leucine and isoleucine degradation - Corynebacterium glutamicum K051
KEGG pathway cgu00280
Organism: Corynebacterium glutamicum K051 (Prokaryotes > Bacteria > Actinomycetota > Corynebacterium)
Genes are placed on KEGG's reference pathway by orthology. The organism may not use every step.
Class: Metabolism > Amino acid metabolism

[Propanoyl-CoA metabolism, propanoyl-CoA => succinyl-CoA (module M00741, complete in this genome)]
1) Propanoyl-CoA => (S)-Methylmalonyl-CoA. ATP + Propanoyl-CoA + HCO3- <=> ADP + Orthophosphate + (S)-Methylmalonyl-CoA (R01859, EC 6.4.1.3). Catalysed by acetyl-CoA/propionyl-CoA/long-chain acyl-CoA carboxylase, biotin carboxylase, biotin carboxyl carrier protein: AccBC (WA5_0670); propionyl-CoA/long-chain acyl-CoA carboxylase carboxyl transferase subunit: DtsR2 (WA5_0677), DtsR1 (WA5_0678); acyl-CoA carboxylase epsilon subunit: WA5_0676.
2) (S)-Methylmalonyl-CoA <=> (R)-Methylmalonyl-CoA. (R)-Methylmalonyl-CoA <=> (S)-Methylmalonyl-CoA (R02765, EC 5.1.99.1). Catalysed by methylmalonyl-CoA/ethylmalonyl-CoA epimerase: WA5_1170.
3) (R)-Methylmalonyl-CoA <=> Succinyl-CoA (R00833, EC 5.4.99.2). Catalysed by methylmalonyl-CoA mutase: McmB (WA5_1471), McmA (WA5_1472).

[Further reactions]
  L-Leucine <=> 4-Methyl-2-oxopentanoate. L-Leucine + 2-Oxoglutarate <=> 4-Methyl-2-oxopentanoate + L-Glutamate (R01090, EC 2.6.1.42). Catalysed by branched-chain amino acid aminotransferase: IlvE (WA5_2123).
  Enzyme N6-(dihydrolipoyl)lysine => Enzyme N6-(lipoyl)lysine. Enzyme N6-(dihydrolipoyl)lysine + NAD+ <=> Enzyme N6-(lipoyl)lysine + NADH + H+ (R07618, EC 1.8.1.4). Catalysed by dihydrolipoyl dehydrogenase: Lpd (WA5_0355).
  Acetyl-CoA <=> Acetoacetyl-CoA. 2 Acetyl-CoA <=> CoA + Acetoacetyl-CoA (R00238, EC 2.3.1.9). Catalysed by acetyl-CoA C-acetyltransferase: PcaF (WA5_2309).
  (S)-Methylmalonate semialdehyde => Methylmalonate. (S)-Methylmalonate semialdehyde + NAD+ + H2O <=> Methylmalonate + NADH + H+ (R03869, EC 1.2.1.3). Catalysed by aldehyde dehydrogenase (NAD+): BetB (WA5_0523), WA5_2578.
  Acetoacetate <=> Acetoacetyl-CoA. Succinyl-CoA + Acetoacetate <=> Succinate + Acetoacetyl-CoA (R00410, EC 2.8.3.5). Catalysed by 3-oxoacid CoA-transferase subunit A: PcaI (WA5_2307); 3-oxoacid CoA-transferase subunit B: PcaJ (WA5_2306).
  L-Valine <=> 3-Methyl-2-oxobutanoic acid. L-Valine + 2-Oxoglutarate <=> 3-Methyl-2-oxobutanoic acid + L-Glutamate (R01214, EC 2.6.1.42). Catalysed by branched-chain amino acid aminotransferase: IlvE.
  2-Methyl-3-oxopropanoate => Propanoyl-CoA. 2-Methyl-3-oxopropanoate + CoA + NAD+ <=> Propanoyl-CoA + CO2 + NADH + H+ (R00922, EC 1.2.1.27). Catalysed by malonate-semialdehyde dehydrogenase (acetylating) / methylmalonate-semialdehyde dehydrogenase: IolA (WA5_0157).
  L-Isoleucine <=> (S)-3-Methyl-2-oxopentanoic acid. L-Isoleucine + 2-Oxoglutarate <=> (S)-3-Methyl-2-oxopentanoic acid + L-Glutamate (R02199, EC 2.6.1.42). Catalysed by branched-chain amino acid aminotransferase: IlvE.
  L-3-Aminoisobutanoate <=> (S)-Methylmalonate semialdehyde. L-3-Aminoisobutanoate + 2-Oxoglutarate <=> (S)-Methylmalonate semialdehyde + L-Glutamate (R04188, EC 2.6.1.22). Catalysed by 4-aminobutyrate aminotransferase / (S)-3-amino-2-methylpropionate transaminase / 5-aminovalerate transaminase: GabT (WA5_0462).

[Modules complete in this genome]
  Propanoyl-CoA metabolism, propanoyl-CoA => succinyl-CoA (M00741)
